AGORA 1.03 Clostridium indolis DSM 755: Nucleotide salvage pathway
Organism: Clostridium indolis DSM 755
4 reactions and 3 genes.

reaction | equation | compartment | EC | gene rule | PMID
Adenine Phosphoribosyltransferase | Adenine + 5-Phospho-alpha-D-ribose 1-diphosphate -> AMP + Diphosphate | cytosol | 2.4.2.7, 2.4.2.8 | g.209340.CDS.2778 | -
Guanine Phosphoribosyltransferase | Guanine + 5-Phospho-alpha-D-ribose 1-diphosphate -> GMP + Diphosphate | cytosol | 2.4.2.22, 2.4.2.7, 2.4.2.8 | g.209340.CDS.2456 | -
Hypoxanthine Phosphoribosyltransferase (Hypoxanthine) | Hypoxanthine + 5-Phospho-alpha-D-ribose 1-diphosphate -> IMP + Diphosphate | cytosol | 2.4.2.8 | g.209340.CDS.2456 | -
uracil phosphoribosyltransferase | 5-Phospho-alpha-D-ribose 1-diphosphate + uracil -> Diphosphate + UMP | cytosol | 2.4.2.9 | g.209340.CDS.5099 and unknown gene | -